Exchange and demand reactions in Acidaminococcus fermentans DSM 20731
Subsystem of KBase model GCF_000025305.1, a genome-scale metabolic model of Acidaminococcus fermentans DSM 20731. It holds 79 reactions.

Boundary reactions, extracellular space, leaves the system: CO2; L-Alanine; Succinate; Vitamin B12r; ethanesulfonate; Fumarate; L-Arginine; Riboflavin; Ornithine; Isethionate; methanesulfonate; Thiamin; D-Methionine; Salicin; GABA; L-Isoleucine; Sorbitol; Dulcose; D-Mannose; Hg2+; D-Mannitol; Sucrose; Maltose; XAN; 2-Oxoglutarate; HYXN; L-methionine R-oxide; MOPS; Sulfoacetate; Uracil; hexanesulfonate; Ursin; butanesulfonate; Taurine; L-Leucine; Spermidine; Formate; 4-Hydroxy-benzylalcohol; L-Malate; L-Glutamine; L-Valine; L-Cysteate; Cd2+; Cbl; BIOT; chromate; L-Methionine S-oxide; L-Glutamate; GLUM; Putrescine; Pb; Citrate; N-Acetyl-D-glucosamine; L-Methionine; L-Proline; TRHL; Vitamin B12; D-Fructose.

Boundary reactions, extracellular space, both ways: Fe2+; Co2+; Zn2+; Mg; Mn2+; Cl-; fe3; D-Glucose; NH3; Na+; Phosphate; Ca2+; K+; O2; H+; H2O; Cu2+; Sulfate.

Boundary reactions, cytosol, leaves the system: glycogen(n-1); S-Adenosyl-4-methylthio-2-oxobutanoate; Biomass.